Pyruvate metabolism in an organism or community that the file does not name
Subsystem of GCF_022693425.1 (pascalaldo/bigg_models_data), a genome-scale metabolic model of an organism or community that the file does not name. It holds 12 reactions and 26 genes.
The model file names no subsystems; reactions are grouped by the subsystem or pathway that their identifiers have in BiGG, VMH, KEGG or MetaCyc, so a group may be only a fragment of its pathway.

1. Acetate kinase (ACKr), EC 2.7.2.1, 2.7.2.15
   Acetate + ATP <-> Acetyl phosphate + ADP  (cytosol)
   Genes: CLOINNGCF_022693425_02065

2. Phosphotransacetylase (PTAr), EC 2.3.1.8
   Acetyl-CoA + Phosphate <-> Acetyl phosphate + Coenzyme A  (cytosol)
   Genes: CLOINNGCF_022693425_08110

3. Lactate racemase (LacR), EC 5.1.2.1
   L-Lactate <-> D-Lactate  (cytosol)
   Genes: CLOINNGCF_022693425_18025

4. D-lactate dehydrogenase (LDH_D), EC 1.1.1.28
   D-Lactate + Nicotinamide adenine dinucleotide <-> H+ + Nicotinamide adenine dinucleotide - reduced + Pyruvate  (cytosol)
   Genes: CLOINNGCF_022693425_06915 or CLOINNGCF_022693425_18740

5. Pyruvate formate lyase (PFL), EC 2.3.1.54
   Coenzyme A + Pyruvate -> Acetyl-CoA + Formate  (cytosol)
   Genes: CLOINNGCF_022693425_01185 or CLOINNGCF_022693425_20080 or CLOINNGCF_022693425_20085 or (CLOINNGCF_022693425_03390 and CLOINNGCF_022693425_03395) or (CLOINNGCF_022693425_03940 and CLOINNGCF_022693425_09050) or (CLOINNGCF_022693425_09045 and CLOINNGCF_022693425_12540) or (CLOINNGCF_022693425_09050 and CLOINNGCF_022693425_12545)

6. Sodium transport out via ABC system (NAabcO), EC 3.6.3.15, 3.6.3.7
   ATP [cytosol] + H2O [cytosol] + Sodium [cytosol] -> ADP [cytosol] + H+ [cytosol] + Sodium [extracellular space] + Phosphate [cytosol]
   Genes: CLOINNGCF_022693425_13960 or (CLOINNGCF_022693425_00705 and CLOINNGCF_022693425_00710 and CLOINNGCF_022693425_00715)

7. Oxaloacetate decarboxylase (OAADC), EC 1.1.1.38, 1.1.1.40, 4.1.1.3
   H+ + Oxaloacetate -> CO2 + Pyruvate  (cytosol)
   Genes: CLOINNGCF_022693425_01890

8. PANO
   H2O + Methylglyoxal + Nicotinamide adenine dinucleotide -> 2 H+ + Nicotinamide adenine dinucleotide - reduced + Pyruvate  (cytosol)
   Genes: CLOINNGCF_022693425_01480

9. Alcohol dehydrogenase  reverse rxn  acetaldehyde   ethanol (ALCD2ir), EC 1.1.1.1, 1.1.1.71
   Acetaldehyde + H+ + Nicotinamide adenine dinucleotide - reduced <-> Ethanol + Nicotinamide adenine dinucleotide  (cytosol)
   Genes: CLOINNGCF_022693425_10930

10. Alcohol dehydrogenase (ethanol) (ALCD2x), EC 1.1.1.1, 1.1.1.71
   Ethanol + Nicotinamide adenine dinucleotide <-> Acetaldehyde + H+ + Nicotinamide adenine dinucleotide - reduced  (cytosol)
   Genes: CLOINNGCF_022693425_12700

11. MLG
   Reduced glutathione + H+ + Methylglyoxal -> S-lactoyl-glutathione  (cytosol)
   Genes: CLOINNGCF_022693425_09870 or CLOINNGCF_022693425_15570

12. SLGH
   H2O + S-lactoyl-glutathione -> Reduced glutathione + 2 H+ + D-Lactate  (cytosol)
   Genes: CLOINNGCF_022693425_19570

Genes: CLOINNGCF_022693425_02065, CLOINNGCF_022693425_10930, CLOINNGCF_022693425_12700, CLOINNGCF_022693425_06915, CLOINNGCF_022693425_18740, CLOINNGCF_022693425_18025, CLOINNGCF_022693425_09870, CLOINNGCF_022693425_15570, CLOINNGCF_022693425_13960, CLOINNGCF_022693425_00705, CLOINNGCF_022693425_00710, CLOINNGCF_022693425_00715, CLOINNGCF_022693425_01890, CLOINNGCF_022693425_01480, CLOINNGCF_022693425_01185, CLOINNGCF_022693425_20080, CLOINNGCF_022693425_20085, CLOINNGCF_022693425_03390, CLOINNGCF_022693425_03395, CLOINNGCF_022693425_03940, CLOINNGCF_022693425_09050, CLOINNGCF_022693425_09045, CLOINNGCF_022693425_12540, CLOINNGCF_022693425_12545, CLOINNGCF_022693425_08110, CLOINNGCF_022693425_19570